Biosynthesis of nucleotide sugars - Daktulosphaira vitifoliae (grape phylloxera)
KEGG pathway dvt01250
Organism: Daktulosphaira vitifoliae (grape phylloxera) (Eukaryotes > Animals > Insects > other Insecta)
The steps and any description are KEGG's general ones. This genome's genes are matched to them by orthology.
Class: Pathway map

UDP-GlcNAc biosynthesis, eukaryotes, Fru-6P => UDP-GlcNAc (module M00892, complete in this genome)
Step 1: D-Fructose 6-phosphate => D-Glucosamine 6-phosphate. L-Glutamine + D-Fructose 6-phosphate <=> L-Glutamate + D-Glucosamine 6-phosphate (R00768, EC 2.6.1.16). Catalysed by glutamine---fructose-6-phosphate transaminase (isomerizing): 126903344.
Step 2: D-Glucosamine 6-phosphate => N-Acetyl-D-glucosamine 6-phosphate. Acetyl-CoA + D-Glucosamine 6-phosphate <=> CoA + N-Acetyl-D-glucosamine 6-phosphate (R02058, EC 2.3.1.4). Catalysed by glucosamine-phosphate N-acetyltransferase: Gnpnat (126897203).
Step 3: N-Acetyl-D-glucosamine 6-phosphate <=> N-Acetyl-alpha-D-glucosamine 1-phosphate (R08193, EC 5.4.2.3). Catalysed by phosphoacetylglucosamine mutase: nst (126902376).
Step 4: N-Acetyl-alpha-D-glucosamine 1-phosphate => UDP-N-acetyl-alpha-D-glucosamine. UTP + N-Acetyl-alpha-D-glucosamine 1-phosphate <=> Diphosphate + UDP-N-acetyl-alpha-D-glucosamine (R00416, EC 2.7.7.23). Catalysed by UDP-N-acetylglucosamine/UDP-N-acetylgalactosamine diphosphorylase: mmy (126893650).

UDP-Glc biosynthesis, Glc => UDP-Glc (module M00549, complete in this genome)
Step 1: alpha-D-Glucose => alpha-D-Glucose 6-phosphate. ATP + alpha-D-Glucose <=> ADP + alpha-D-Glucose 6-phosphate (R01786, EC 2.7.1.1). Catalysed by hexokinase: 126898305, Hex-A (126906628).
Step 2: alpha-D-Glucose 6-phosphate => D-Glucose 1-phosphate. D-Glucose 1-phosphate <=> alpha-D-Glucose 6-phosphate (R00959, EC 5.4.2.2). Catalysed by phosphoglucomutase: Pgm1 (126905274); phosphoglucomutase / phosphopentomutase: Pgm2a (126896344).
Step 3: D-Glucose 1-phosphate => UDP-glucose. UTP + D-Glucose 1-phosphate <=> Diphosphate + UDP-glucose (R00289, EC 2.7.7.9). Catalysed by UTP--glucose-1-phosphate uridylyltransferase: UGP (126907457).

GDP-Man biosynthesis, Man => GDP-Man (module M01015, complete in this genome)
Step 1: D-Mannose => D-Mannose 6-phosphate. ATP + D-Mannose <=> ADP + D-Mannose 6-phosphate (R01326, EC 2.7.1.1). Catalysed by hexokinase: 126898305, Hex-A.
Step 2: D-Mannose 6-phosphate <=> D-Mannose 1-phosphate (R01818, EC 5.4.2.8). Catalysed by phosphomannomutase: Pmm2 (126903845).
Step 3: D-Mannose 1-phosphate => GDP-mannose. GTP + D-Mannose 1-phosphate <=> Diphosphate + GDP-mannose (R00885, EC 2.7.7.13). Catalysed by mannose-1-phosphate guanylyltransferase: Gmppa (126899499), Gmppb (126907390).

UDP-Gal biosynthesis, Gal => UDP-Gal (module M00554, complete in this genome)
Step 1: alpha-D-Galactose => alpha-D-Galactose 1-phosphate. ATP + alpha-D-Galactose <=> ADP + alpha-D-Galactose 1-phosphate (R01092, EC 2.7.1.6). Catalysed by galactokinase: 126906400.
Step 2: alpha-D-Galactose 1-phosphate => UDP-alpha-D-galactose. UDP-glucose + alpha-D-Galactose 1-phosphate <=> D-Glucose 1-phosphate + UDP-alpha-D-galactose (R00955, EC 2.7.7.12). Catalysed by UDPglucose--hexose-1-phosphate uridylyltransferase: Galt (126902396).

GDP-L-Fuc biosynthesis, GDP-Man => GDP-L-Fuc (module M01016, complete in this genome)
Step 1: GDP-mannose => GDP-4-dehydro-6-deoxy-D-mannose. GDP-mannose <=> GDP-4-dehydro-6-deoxy-D-mannose + H2O (R00888, EC 4.2.1.47). Catalysed by GDPmannose 4,6-dehydratase: Gmd (126906310).
Step 2: GDP-4-dehydro-6-deoxy-D-mannose => GDP-L-fucose. GDP-L-fucose + NADP+ <=> GDP-4-dehydro-6-deoxy-D-mannose + NADPH + H+ (R05692, EC 1.1.1.271). Catalysed by GDP-L-fucose synthase: 126904734.

UDP-Xyl/L-Ara biosynthesis, UDP-Glc => UDP-Xyl => UDP-L-Ala (module M00997, partly present)
Step 1: UDP-glucose => UDP-glucuronate. UDP-glucose + H2O + 2 NAD+ <=> UDP-glucuronate + 2 NADH + 2 H+ (R00286, EC 1.1.1.22). Catalysed by UDPglucose 6-dehydrogenase: sgl (126894908).
Step 2: UDP-glucuronate => UDP-D-xylose. UDP-glucuronate <=> UDP-D-xylose + CO2 (R01384, EC 4.1.1.35). Catalysed by UDP-glucuronate decarboxylase: Uxs (126910477).
Step 3: UDP-D-xylose <=> UDP-L-arabinose. Reaction R01473. No gene is listed for this step.

Further reactions
- N-Acetyl-D-mannosamine 6-phosphate => N-Acetylneuraminate 9-phosphate. N-Acetylneuraminate 9-phosphate + Orthophosphate <=> N-Acetyl-D-mannosamine 6-phosphate + Phosphoenolpyruvate + H2O (R04435, EC 2.5.1.56, 2.5.1.57). Catalysed by sialic acid synthase: NANS (126896132).
- N-Acetylneuraminate <=> CMP-N-acetylneuraminate. CTP + N-Acetylneuraminate <=> Diphosphate + CMP-N-acetylneuraminate (R01117, EC 2.7.7.43). Catalysed by N-acylneuraminate/3-deoxy-D-glycero-D-galacto-nononate cytidylyltransferase: Csas (126905335).
- D-Fructose 6-phosphate <=> D-Mannose 6-phosphate. D-Mannose 6-phosphate <=> D-Fructose 6-phosphate (R00772, EC 5.3.1.8). Catalysed by mannose-6-phosphate isomerase: Mpi (126904632).
- N-Acetyl-alpha-D-galactosamine 1-phosphate => UDP-N-acetyl-D-galactosamine. UTP + N-Acetyl-alpha-D-galactosamine 1-phosphate <=> Diphosphate + UDP-N-acetyl-D-galactosamine (R10183, EC 2.7.7.83). Catalysed by UDP-N-acetylglucosamine/UDP-N-acetylgalactosamine diphosphorylase: mmy.
- D-Mannose 6-phosphate => 3-Deoxy-D-glycero-D-galacto-non-2-ulopyranosonate 9-phosphate. Phosphoenolpyruvate + D-Mannose 6-phosphate + H2O <=> 3-Deoxy-D-glycero-D-galacto-non-2-ulopyranosonate 9-phosphate + Orthophosphate (R11439, EC 2.5.1.132). Catalysed by sialic acid synthase: NANS.
- 3-Deoxy-D-glycero-D-galacto-non-2-ulopyranosonate => CMP-3-deoxy-D-glycero-D-galacto-non-2-ulopyranosonate. CTP + 3-Deoxy-D-glycero-D-galacto-non-2-ulopyranosonate <=> Diphosphate + CMP-3-deoxy-D-glycero-D-galacto-non-2-ulopyranosonate (R11441, EC 2.7.7.92). Catalysed by N-acylneuraminate/3-deoxy-D-glycero-D-galacto-nononate cytidylyltransferase: Csas.
- myo-Inositol => D-Glucuronate. myo-Inositol + Oxygen <=> D-Glucuronate + H2O (R01184, EC 1.13.99.1). Catalysed by inositol oxygenase: 126903199, 126903204.
- N-Acetyl-D-glucosamine => N-Acetyl-D-glucosamine 6-phosphate. ATP + N-Acetyl-D-glucosamine <=> ADP + N-Acetyl-D-glucosamine 6-phosphate (R01201, EC 2.7.1.59). Catalysed by N-acetylglucosamine kinase: 126901051, 126908840, 126908842.
- UDP-glucose <=> UDP-alpha-D-galactose (R00291, EC 5.1.3.2). Catalysed by UDP-glucose 4-epimerase: 126895419, 126906617.
- alpha-D-Glucose 6-phosphate <=> D-Fructose 6-phosphate (R13199, EC 5.3.1.9). Catalysed by glucose-6-phosphate isomerase: Pgi (126907482).
- D-Fructose => D-Fructose 6-phosphate. ATP + D-Fructose <=> ADP + D-Fructose 6-phosphate (R00760, EC 2.7.1.1). Catalysed by hexokinase: 126898305, Hex-A.
- D-Glucosamine => D-Glucosamine 6-phosphate. ATP + D-Glucosamine <=> ADP + D-Glucosamine 6-phosphate (R01961, EC 2.7.1.1). Catalysed by hexokinase: 126898305, Hex-A.
- N-Acetyl-D-galactosamine => N-Acetyl-alpha-D-galactosamine 1-phosphate. N-Acetyl-D-galactosamine + ATP <=> N-Acetyl-alpha-D-galactosamine 1-phosphate + ADP (R08967, EC 2.7.1.157). Catalysed by N-acetylgalactosamine kinase: Galk (126904286).

Modules complete in this genome
- UDP-Glc biosynthesis, Glc => UDP-Glc (M00549)
- UDP-Gal biosynthesis, Gal => UDP-Gal (M00554)
- UDP-GlcNAc biosynthesis, eukaryotes, Fru-6P => UDP-GlcNAc (M00892)
- GDP-L-Fuc biosynthesis, GDP-Man => GDP-L-Fuc (M01016)
- UDP-GlcNAc biosynthesis, GlcNAc => UDP-GlcNAc (M01003)
- GDP-Man biosynthesis, Man => GDP-Man (M01015)
- GDP-Man biosynthesis, Fru-6P => GDP-Man (M01000)
